One subsystem of Generic genome-scale metabolic model of Homo sapiens (QuantitativeBiology/ai-hackathon-humangem), a genome-scale metabolic model of Homo sapiens: 26 reactions and 25 genes.

- ribose-5-phosphate <=> ribulose-5-phosphate in the endoplasmic reticulum. D-ribose-5-phosphate aldose-ketose-isomerase (EC 5.3.1.6), encoded by RPIA. PMID 14690456, 14988808, 15234337, 2843500.
- ribose-1-phosphate <=> ribose-5-phosphate in the cytosol. D-Ribose 1,5-phosphomutase (EC 5.4.2.2, 5.4.2.7), encoded by PGM2. PMID 14953458, 3023765, 5769188, 8050998.
- ATP + ribose-5-phosphate => AMP + H+ + PRPP in the cytosol. ATP:D-ribose-5-phosphate diphosphotransferase (EC 2.7.6.1), encoded by PRPS2 or PRPS1 or PRPS1L1. PMID 11101685, 7572345.
- ADP + H+ + ribose-5-phosphate <=> ATP + ribose in the cytosol. ATP:D-ribose 5-phosphotransferase (EC 2.7.1.15), encoded by RBKS. PMID 13295274, 17618002.
- H+ + NADH + ribose <=> NAD+ + ribitol in the cytosol. aldehyde dehydrogenase [NAD(P)(+)] (ribose) (EC 1.2.1.5), encoded by ALDH3B1 or ALDH3A1 or ALDH3B2 or ALDH1A3. PMID 15234337.
- ribose-5-phosphate <=> ribulose-5-phosphate in the cytosol. D-ribose-5-phosphate aldose-ketose-isomerase (EC 5.3.1.6), encoded by RPIA. PMID 14690456, 14988808, 15234337, 2843500.
- D-xylulose-5-phosphate <=> ribulose-5-phosphate in the cytosol. D-Ribulose-5-phosphate 3-epimerase (EC 5.1.3.1), encoded by RPE or RPEL1. PMID 15234337, 234468, 2843500.
- D-xylulose-5-phosphate + ribose-5-phosphate <=> D-glyceraldehyde 3-phosphate + sedoheptulose-7-phosphate in the cytosol. transketolase (D-xylulose-5-phosphate) (EC 2.2.1.1), encoded by TKTL1 or TKTL2 or TKT. PMID 13385248, 2495942.
- 2-deoxy-D-ribose-5-phosphate <=> acetaldehyde + D-glyceraldehyde 3-phosphate in the cytosol. deoxyribose-phosphate aldolase (EC 4.1.2.4), encoded by DERA. PMID 4989681, 9226884.
- D-xylulose-5-phosphate + erythrose-4-phosphate <=> fructose-6-phosphate + D-glyceraldehyde 3-phosphate in the cytosol. D-Fructose 6-phosphate:D-glyceraldehyde-3-phosphate glycolaldehyde transferase (EC 2.2.1.1), encoded by TKTL1 or TKTL2 or TKT. PMID 234468, 2495942, 2843500, 3089282, 5141430, 7115375, 7154948, 9924800.
- D-glyceraldehyde 3-phosphate + sedoheptulose-7-phosphate <=> erythrose-4-phosphate + fructose-6-phosphate in the cytosol. sedoheptulose-7-phosphate:D-glyceraldehyde-3-phosphate glyceronetransferase (EC 2.2.1.2), encoded by TALDO1. PMID 8549825.
- ATP + sedoheptulose-7-phosphate => ADP + H+ + sedoheptulose-1,7-bisphosphate in the cytosol. ATP:Sedoheptulose 7-phosphate 1-phosphotransferase (EC 2.7.1.11), encoded by PFKP or PFKL. PMID 4084320, 4272358.
- H2O + sedoheptulose-1,7-bisphosphate => Pi + sedoheptulose-7-phosphate in the cytosol. MAR20070 (EC 3.1.3.11), no gene assigned. PMID 6998788. https://doi.org/10.1007/BF02702726
- ATP + sedoheptulose <=> ADP + H+ + sedoheptulose-7-phosphate in the cytosol. ATP:sedoheptulose 7-phosphate (EC 2.7.1.14), encoded by SHPK.
- 2-deoxy-D-ribose-1-phosphate <=> 2-deoxy-D-ribose-5-phosphate in the cytosol. 2-deoxy-D-ribose 1-phosphate 1,5-phosphomutase (EC 5.4.2.7), encoded by PGM2. PMID 3023765.
- ATP + deoxyribose => 2-deoxy-D-ribose-5-phosphate + ADP + H+ in the cytosol. ATP:2-deoxy-D-ribose 5-phosphotransferase (EC 2.7.1.15), encoded by RBKS.
- glucose-6-phosphate + NADP+ => glucono-1,5-lactone-6-phosphate + H+ + NADPH in the cytosol. Glucose 6-Phosphate Dehydrogenase (EC 1.1.1.49), encoded by G6PD. PMID 13575411, 15774558, 16756494, 2753047, 4169027, 4382012. Harpers illustrated Biochemistry (2009) 28th edition pages 174-183, ISBN:9781282335806
- glucono-1,5-lactone-6-phosphate + H2O => 6-phospho-D-gluconate + H+ in the cytosol. 6-Phospho-D-glucono-1,5-lactone lactonohydrolase (EC 3.1.1.31), encoded by PGLS. PMID 3858849, 3932573, 6852020, 971315.
- 6-phospho-D-gluconate + NADP+ => CO2 + NADPH + ribulose-5-phosphate in the cytosol. Phosphogluconate dehydrogenase (EC 1.1.1.44), encoded by PGD. PMID 12398160, 1504088, 15558954, 16756494, 2753047, 3943305, 6212636, 7194116, 7225115, 7623792, 4382012, 13575411. Harpers illustrated Biochemistry (2009) 28th edition pages 174-183, ISBN:9781282335806
- 6-phospho-D-gluconate + ADP + H+ <=> ATP + D-gluconic acid in the cytosol. ATP:D-gluconate 6-phosphotransferase (EC 2.3.1.57), encoded by IDNK. PMID 10978316.
- ATP + sedoheptulose <=> ADP + H+ + sedoheptulose-1-phosphate in the cytosol. ATP:sedoheptulose 1-phosphotransferase (EC 2.7.1.3), no gene assigned.
- NAD+ + D-Arabitol <=> H+ + L-xylulose + NADH in the cytosol. L-Arabinitol 4-Dehydrogenase (EC 3.1.1.4), no gene assigned. PMID 16435225.
- glucose-6-phosphate + NADP+ => glucono-1,5-lactone-6-phosphate + H+ + NADPH in the endoplasmic reticulum. D-glucose-6-phosphate:NADP+ 1-oxidoreductase (EC 1.1.1.49), encoded by G6PD. PMID 15774558, 16756494, 2753047, 4169027.
- glucono-1,5-lactone-6-phosphate + H2O => 6-phospho-D-gluconate + H+ in the endoplasmic reticulum. 6-Phospho-D-glucono-1,5-lactone lactonohydrolase (EC 3.1.1.31), encoded by H6PD. PMID 3858849, 3932573, 6852020, 971315.
- 6-phospho-D-gluconate + NADP+ => CO2 + NADPH + ribulose-5-phosphate in the endoplasmic reticulum. 6-phospho-D-gluconate:NADP+ 2-oxidoreductase (decarboxylating) (EC 1.1.1.44), no gene assigned. PMID 12398160, 1504088, 15558954, 16756494, 2753047, 3943305, 6212636, 7194116, 7225115, 7623792.
- glucono-1,5-lactone-6-phosphate + H+ + NADH <=> glucose-6-phosphate + NAD+ in the endoplasmic reticulum. D-glucose-6-phosphate:NAD+ 1-oxidoreductase (EC 3.1.1.31), encoded by H6PD.

Genes: PRPS2, PRPS1, PRPS1L1, G6PD, RBKS, RPIA, PGM2, DERA, TKTL1, TKTL2, TKT, PGD, IDNK, RPE, RPEL1, TALDO1, PFKP, PFKL, H6PD, PGLS, ALDH3B1, ALDH3A1, ALDH3B2, ALDH1A3, SHPK

Subsystem: Pentose phosphate pathway